One subsystem of Path2Models BMID000000142090, a genome-scale metabolic model of Ralstonia solanacearum (strain Po82): 1 reaction and 1 gene.
The model assigns no subsystems; reactions are grouped by the KEGG pathway of their KEGG reaction, so a group may be only a fragment of its pathway. Arrows are two-way because the pipeline did not curate directions.

reaction | equation | compartment | EC | gene rule | PMID
dTDPglucose 4,6-hydro-lyase | H2O + dTDP-4-dehydro-6-deoxy-alpha-D-glucose <-> dTDP-alpha-D-glucose | intracellular | 4.2.1.46 | RSPO_c02688 | -

Subsystem: Biosynthesis of vancomycin group antibiotics